Fatty Acid Metabolism in Komagataella phaffii GS115
Subsystem of iFS670 (fjsaitua/RY-dFBA), a genome-scale metabolic model of Komagataella phaffii GS115. It holds 3 reactions and 3 genes.

1. carnitine O-aceyltransferase, mitochondrial (CSNATm), EC 2.3.1.7
   Coenzyme A + O-Acetylcarnitine ⇌ Acetyl-CoA + L-Carnitine  (mitochondrion)
   Genes: PAS_chr3_0069

2. carnitine O-acetyltransferase, reverse direction, peroxisomal (CSNATp), EC 2.3.1.7
   Acetyl-CoA + L-Carnitine ⇌ Coenzyme A + O-Acetylcarnitine  (peroxisome)
   Genes: PAS_chr3_0069

3. carnitine O-acetyltransferase (CSNATr), EC 2.3.1.7
   Acetyl-CoA + L-Carnitine ⇌ Coenzyme A + O-Acetylcarnitine  (cytoplasm)
   Genes: PAS_chr1-4_0074 or PAS_chr3_0761

Genes: PAS_chr3_0069, PAS_chr1-4_0074, PAS_chr3_0761